Cardiolipin Biosynthesis CL(i-12:0/13:0/a-15:0/i-15:0) (SMP0306084)

Organism: Mus musculus
Category: Metabolite Pathway / Metabolic

Summary:
Cardiolipin (CL) is an important component of the inner mitochondrial membrane where it constitutes about 20% of the total lipid composition. It is essential for the optimal function of numerous enzymes that are involved in mitochondrial energy metabolism (Wikipedia). Cardiolipin biosynthesis occurs mainly in the mitochondria, but there also exists an alternative synthesis route for CDP-diacylglycerol that takes place in the endoplasmic reticulum. This second route may supplement this pathway. All membrane-localized enzymes are coloured dark green in the image. First, dihydroxyacetone phosphate (or glycerone phosphate) from glycolysis is used by the cytosolic enzyme glycerol-3-phosphate dehydrogenase [NAD(+)] to synthesize sn-glycerol 3-phosphate. Second, the mitochondrial outer membrane enzyme glycerol-3-phosphate acyltransferase esterifies an acyl-group to the sn-1 position of sn-glycerol 3-phosphate to form 1-acyl-sn-glycerol 3-phosphate (lysophosphatidic acid or LPA). Third, the enzyme 1-acyl-sn-glycerol-3-phosphate acyltransferase converts LPA into phosphatidic acid (PA or 1,2-diacyl-sn-glycerol 3-phosphate) by esterifying an acyl-group to the sn-2 position of the glycerol backbone. PA is then transferred to the inner mitochondrial membrane to continue cardiolipin synthesis. Fourth, magnesium-dependent phosphatidate cytidylyltransferase catalyzes the conversion of PA into CDP-diacylglycerol. Fifth, CDP-diacylglycerol--glycerol-3-phosphate 3-phosphatidyltransferase synthesizes phosphatidylglycerophosphate (PGP). Sixth, phosphatidylglycerophosphatase and protein-tyrosine phosphatase dephosphorylates PGP to form phosphatidylglycerol (PG). Last, cardiolipin synthase catalyzes the synthesis of cardiolipin by transferring a phosphatidyl group from a second CDP-diacylglycerol to PG. It requires a divalent metal cation cofactor.

Reactions among these elements:
1. Dihydroxyacetone phosphate + NADH => Glycerol 3-phosphate + NAD; catalyst: Glycerol-3-phosphate dehydrogenase [NAD(+)], cytoplasmic (Gpd1)
2. Isododecanoyl-CoA + Glycerol 3-phosphate => Coenzyme A + LysoPA(i-12:0/0:0); catalyst: Glycerol-3-phosphate acyltransferase

Proteins:
Glycerol-3-phosphate dehydrogenase [NAD(+)], cytoplasmic (Gpd1, P13707); Glycerol-3-phosphate dehydrogenase [NAD(+)], cytoplasmic (Gpd1, Q5DTS5); 1-Acyl-sn-glycerol-3-phosphate acyltransferase epsilon (Agpat5, Q9D1E8); 1-acyl-sn-glycerol-3-phosphate acyltransferase epsilon (Agpat5, Q8CGN6); Phosphatidate cytidylyltransferase 2 (Cds2, Q99L43); Phosphatidate cytidylyltransferase 2 (Cds2, Q6NSU1); CDP-diacylglycerol--glycerol-3-phosphate 3-phosphatidyltransferase, mitochondrial (Pgs1, Q8BHF7); CDP-diacylglycerol--glycerol-3-phosphate 3-phosphatidyltransferase, mitochondrial (Pgs1, Q8R4R7); Phosphatidylglycerophosphatase and protein-tyrosine phosphatase 1 (Ptpmt1, Q66GT5); Phosphatidylglycerophosphatase and protein-tyrosine phosphatase 1 (Ptpmt1, Q9D622); Glycerol-3-phosphate acyltransferase; Cardiolipin synthase

Genes in the diagram:
Gpam, Crls1

Metabolites:
CDP-DG(a-15:0/i-15:0); Coenzyme A; Cytidine monophosphate; Cytidine triphosphate; Dihydroxyacetone phosphate; Glycerol 3-phosphate; Hydrogen Ion; Isododecanoyl-CoA; LysoPA(i-12:0/0:0); NAD; NADH; PG(16:0/16:0); Phosphate; Pyrophosphate; Tridecanoyl-CoA; Water

References:
PMID 3027100, PMID 3755721, PMID 3015943, PMID 1721057, PMID 16682971, PMID 16141072